Path2Models BMID000000140438: genome-scale metabolic model of Paenibacillus polymyxa (strain SC2)
Generated automatically from KEGG and MetaCyc with the SuBliMinaL Toolbox for the Path2Models project (PMID 24180668). The file also holds 1888 placeholder transport steps without genes, one for each metabolite, which are not listed.

The model has 1936 reactions, 3715 metabolites and 1726 genes. Metabolites by compartment: intracellular 1841, extracellular 1841, biomass 33.
The model assigns no subsystems; reactions are grouped by the KEGG pathway of their KEGG reaction, so a group may be only a fragment of its pathway. Arrows are two-way because the pipeline did not curate directions.

Subsystems (reactions, genes):
- Reactions with no subsystem: 799, 638
- Purine metabolism: 95, 136
- Pyrimidine metabolism: 74, 95
- Porphyrin and chlorophyll metabolism: 57, 63
- Amino sugar and nucleotide sugar metabolism: 49, 86
- Glycolysis / Gluconeogenesis: 46, 85
- Cysteine and methionine metabolism: 45, 72
- Fatty acid biosynthesis: 44, 24
- Arginine and proline metabolism: 44, 63
- Pyruvate metabolism: 42, 74
- Starch and sucrose metabolism: 34, 62
- Methane metabolism: 31, 65
- Glycine, serine and threonine metabolism: 31, 66
- Phenylalanine, tyrosine and tryptophan biosynthesis: 29, 43
- Folate biosynthesis: 29, 34
- Pentose phosphate pathway: 27, 51
- Fructose and mannose metabolism: 27, 42
- Galactose metabolism: 27, 36
- Carbon fixation pathways in prokaryotes: 27, 55
- Alanine, aspartate and glutamate metabolism: 27, 51
- One carbon pool by folate: 27, 30
- Citrate cycle (TCA cycle): 26, 39
- Aminoacyl-tRNA biosynthesis: 26, 64
- Valine, leucine and isoleucine biosynthesis: 24, 24
- Nicotinate and nicotinamide metabolism: 22, 25
- Butanoate metabolism: 21, 32
- Glyoxylate and dicarboxylate metabolism: 21, 36
- Nitrogen metabolism: 21, 47
- Pentose and glucuronate interconversions: 20, 34
- Glycerophospholipid metabolism: 20, 34
- Pantothenate and CoA biosynthesis: 20, 37
- Carbon fixation in photosynthetic organisms: 19, 31
- Valine, leucine and isoleucine degradation: 19, 18
- Lysine biosynthesis: 18, 31
- Propanoate metabolism: 17, 25
- Terpenoid backbone biosynthesis: 17, 25
- Vitamin B6 metabolism: 17, 10
- Ubiquinone and other terpenoid-quinone biosynthesis: 16, 13
- Peptidoglycan biosynthesis: 15, 30
- Thiamine metabolism: 15, 19
- Sulfur metabolism: 13, 21
- Glycerolipid metabolism: 13, 36
- Histidine metabolism: 13, 22
- Riboflavin metabolism: 13, 20
- Biotin metabolism: 13, 17
- Benzoate degradation: 11, 9
- Selenocompound metabolism: 11, 17
- Glutathione metabolism: 10, 22
- Fatty acid degradation: 10, 15
- Phenylalanine metabolism: 10, 14
- Lysine degradation: 9, 8
- Tryptophan metabolism: 9, 9
- Cyanoamino acid metabolism: 8, 24
- Streptomycin biosynthesis: 8, 17
- Inositol phosphate metabolism: 7, 6
- Biosynthesis of unsaturated fatty acids: 7, 13
- D-Glutamine and D-glutamate metabolism: 7, 29
- Xylene degradation: 7, 5
- C5-Branched dibasic acid metabolism: 6, 15
- Tyrosine metabolism: 6, 9
- Lipoic acid metabolism: 6, 5
- Steroid degradation: 6, 0
- beta-Alanine metabolism: 5, 7
- Sphingolipid metabolism: 5, 10
- Aminobenzoate degradation: 5, 6
- Taurine and hypotaurine metabolism: 4, 8
- Glucosinolate biosynthesis: 4, 3
- Tropane, piperidine and pyridine alkaloid biosynthesis: 4, 1
- Phosphonate and phosphinate metabolism: 4, 5
- Polyketide sugar unit biosynthesis: 4, 12
- Chloroalkane and chloroalkene degradation: 4, 14
- alpha-Linolenic acid metabolism: 4, 3
- Ascorbate and aldarate metabolism: 3, 7
- Styrene degradation: 3, 4
- Butirosin and neomycin biosynthesis: 3, 8
- Chlorocyclohexane and chlorobenzene degradation: 3, 11
- Retinol metabolism: 3, 7
- Glycosaminoglycan degradation: 3, 2
- Fatty acid elongation: 2, 1
- Synthesis and degradation of ketone bodies: 2, 3
- Novobiocin biosynthesis: 2, 3
- Isoquinoline alkaloid biosynthesis: 2, 1
- D-Alanine metabolism: 2, 7
- Arachidonic acid metabolism: 2, 4
- Naphthalene degradation: 2, 3
- Phenylpropanoid biosynthesis: 2, 5
- Caprolactam degradation: 1, 2
- Dioxin degradation: 1, 3
- Benzoxazinoid biosynthesis: 1, 3
- Biosynthesis of vancomycin group antibiotics: 1, 2
- Tetracycline biosynthesis: 1, 4
- Aflatoxin biosynthesis: 1, 4
- Carotenoid biosynthesis: 1, 1
- Biosynthesis of type II polyketide products: 1, 3
- Zeatin biosynthesis: 1, 1
- N-Glycan biosynthesis: 1, 1
- Biosynthesis of ansamycins: 1, 3
- Bisphenol degradation: 1, 1
- Nitrotoluene degradation: 1, 2
- Lipopolysaccharide biosynthesis: 1, 1
- Polycyclic aromatic hydrocarbon degradation: 1, 0
- Toluene degradation: 1, 1

Biomass reaction BIOMASS_REACTION: glycine + L-tyrosine zwitterion + L-aspartate(1-) + L-lysinium(1+) + L-threonine zwitterion + L-isoleucine zwitterion + L-leucine zwitterion + L-valine zwitterion + L-argininium(1+) + L-asparagine zwitterion + glutamate(1-) + L-glutamine zwitterion + L-proline + L-histidine zwitterion + L-alanine zwitterion + L-serine + L-cysteine zwitterion + L-methionine zwitterion + L-phenylalanine + L-tryptophan zwitterion + AMP + GMP(3-) + CMP + UMP(2-) + dAMP + dGMP(2-) + dCMP(2-) + dTMP + glycogen + ATP => ADP + phosphate + biomass